AGORA2 Staphylococcus aureus A6224: Glycerophospholipid metabolism (part 2 of 2)
Organism: Staphylococcus aureus A6224
157 reactions and 22 genes.

- 1-isopentadecanoyl-sn-glycerol 3-phosphate (13-methyl-tetradecanoyl, iso-C15) + fa3coa,Iso-C15:0 CoA Isopentadecanoyl-CoA => CoA + H+ + 1,2-diisopentadecanoyl-sn-glycerol 3-phosphate (13-methyl-tetradecanoyl, iso-C15) in the cytosol. isopentadecanoyl-1-acylglycerol-3-phosphate O-acyltransferase (EC 2.3.1.51), encoded by SAHG_RS08065.
- CTP + H+ + 1,2-diisopentadecanoyl-sn-glycerol 3-phosphate (13-methyl-tetradecanoyl, iso-C15) => CDP-1,2-diisopentadecanoylglycerol (13-methyl-tetradecanoyl, iso-C15) + Diphosphate in the cytosol. isopentadecanoyl-phosphatidate cytidylyltransferase (EC 2.7.7.41), encoded by SAHG_RS13335.
- CDP-1,2-diisopentadecanoylglycerol (13-methyl-tetradecanoyl, iso-C15) + Glycerol 3-phosphate => CMP + H+ + Phosphatidylglycerophosphate (13-methyltetradecanoyl, iso-C15) in the cytosol. isopentadecanoyl-CDPdiacylglycerolsn-glycerol-3-phosphate 3-phosphatidyltransferase (EC 2.7.8.5), encoded by SAHG_RS13225.
- Glycerol 3-phosphate + H+ + fa6coa,Iso-C16:0 CoA Isohexadecanoyl-CoA => 1-isohexadecanoyl-sn-glycerol 3-phosphate (14-methyl-pentadecanoyl, iso-C16) + CoA in the cytosol. isohexadecanoyl-glycerol-3-phosphate O-acyltransferase (EC 2.3.1.15), encoded by SAHG_RS13490 and SAHG_RS12880.
- 1-isohexadecanoyl-sn-glycerol 3-phosphate (14-methyl-pentadecanoyl, iso-C16) + fa6coa,Iso-C16:0 CoA Isohexadecanoyl-CoA => CoA + H+ + 1,2-diisohexadecanoyl-sn-glycerol 3-phosphate (14-methyl-pentadecanoyl, iso-C16) in the cytosol. isohexadecanoyl-1-acylglycerol-3-phosphate O-acyltransferase (EC 2.3.1.51), encoded by SAHG_RS08065.
- CTP + H+ + 1,2-diisohexadecanoyl-sn-glycerol 3-phosphate (14-methyl-pentadecanoyl, iso-C16) => CDP-1,2-diisohexadecanoylglycerol (14-methyl-pentadecanoyl, iso-C16) + Diphosphate in the cytosol. isohexadecanoyl-phosphatidate cytidylyltransferase (EC 2.7.7.41), encoded by SAHG_RS13335.
- CDP-1,2-diisohexadecanoylglycerol (14-methyl-pentadecanoyl, iso-C16) + Glycerol 3-phosphate => CMP + H+ + Phosphatidylglycerophosphate (14-methylpentadecanoyl, iso-C16) in the cytosol. isohexadecanoyl-CDPdiacylglycerolsn-glycerol-3-phosphate 3-phosphatidyltransferase (EC 2.7.8.5), encoded by SAHG_RS13225.
- Glycerol 3-phosphate + fa11coa, Iso-C17:0 CoA Isoheptadecanoyl-CoA => 1-isoheptadecanoyl-sn-glycerol 3-phosphate (15-methyl-hexadecanoyl, iso-C17) + CoA in the cytosol. isoheptadecanoyl-glycerol-3-phosphate O-acyltransferase (EC 2.3.1.15), encoded by SAHG_RS12880 and SAHG_RS13490.
- 1-isoheptadecanoyl-sn-glycerol 3-phosphate (15-methyl-hexadecanoyl, iso-C17) + fa11coa, Iso-C17:0 CoA Isoheptadecanoyl-CoA => CoA + 1,2-diisoheptadecanoyl-sn-glycerol 3-phosphate (15-methyl-hexadecanoyl, iso-C17) in the cytosol. isoheptadecanoyl-1-acylglycerol-3-phosphate O-acyltransferase (EC 2.3.1.51), encoded by SAHG_RS08065.
- CTP + H+ + 1,2-diisoheptadecanoyl-sn-glycerol 3-phosphate (15-methyl-hexadecanoyl, iso-C17) => CDP-1,2-diisoheptadecanoylglycerol (15-methyl-hexadecanoyl, iso-C17) + Diphosphate in the cytosol. isoheptadecanoyl-phosphatidate cytidylyltransferase (EC 2.7.7.41), encoded by SAHG_RS13335.
- CDP-1,2-diisoheptadecanoylglycerol (15-methyl-hexadecanoyl, iso-C17) + Glycerol 3-phosphate => CMP + H+ + Phosphatidylglycerophosphate (15-methyl-hexadecanoyl, iso-C17) in the cytosol. isoheptadecanoyl-CDPdiacylglycerolsn-glycerol-3-phosphate 3-phosphatidyltransferase (EC 2.7.8.5), encoded by SAHG_RS13225.
- H2O + Phosphatidylglycerophosphate (15-methyl-hexadecanoyl, iso-C17) => Phosphatidylglycerol (15-methyl-hexadecanoyl, iso-C17) + phosphate in the cytosol. isoheptadecanoyl-Phosphatidylglycerophosphate phosphohydrolase (EC 3.1.3.27), no gene assigned.
- CDP-1,2-diisoheptadecanoylglycerol (15-methyl-hexadecanoyl, iso-C17) + L-serine => CMP + H+ + Phosphatidylserine (15-methyl-hexadecanoyl, iso-C17) in the cytosol. isoheptadecanoyl-CDPdiacylglycerol-serine O-phosphatidyltransferase (EC 2.7.8.8), no gene assigned.
- H+ + Phosphatidylserine (15-methyl-hexadecanoyl, iso-C17) => CO2 + Phosphatidylethanolamine (15-methyl-hexadecanoyl, iso-C17) in the cytosol. isoheptadecanoyl-phosphatidylserine decarboxylase (EC 4.1.1.65), no gene assigned.
- CTP + Glycerol 3-phosphate + H+ => CDPglycerol + Diphosphate in the cytosol. glycerol-3-phosphate cytidylyltransferase (EC 2.7.7.39), encoded by SAHG_RS14795.
- Glycerol 3-phosphate + NAD+ <=> Dihydroxyacetone phosphate + H+ + NADH in the cytosol. Glycerol-3-Phosphate Dehydrogenase (NAD) (EC 1.1.1.94), encoded by SAHG_RS15040.
- Dihydroxyacetone phosphate + H2O => glycerone + phosphate in the cytosol. Alkaline Phosphatase (EC 3.1.3.1), encoded by SAHG_RS11145.
- Glycerol 3-phosphate + NADP+ => Dihydroxyacetone phosphate + H+ + NADPH in the cytosol. glycerol-3-phosphate dehydrogenase (NADP) (EC 1.1.1.94), encoded by SAHG_RS15040.
- Glycerol 3-phosphate + Ubiquinone-8 => Dihydroxyacetone phosphate + Ubiquinol-8 in the cytosol. glycerol-3-phosphate dehydrogenase (ubiquinone-8) (EC 1.1.99.5), encoded by SAHG_RS13140.
- Glycerol 3-phosphate + Menaquinone 8 => Dihydroxyacetone phosphate + Menaquinol 8 in the cytosol. glycerol-3-phosphate dehydrogenase (menaquinone-8) (EC 1.1.99.5), encoded by SAHG_RS13140.
- 2-Demethylmenaquinone 8 + Glycerol 3-phosphate => 2-Demethylmenaquinol 8 + Dihydroxyacetone phosphate in the cytosol. glycerol-3-phosphate dehydrogenase (demethylmenaquinone-8) (EC 1.1.99.5), encoded by SAHG_RS13140.
- FAD + Glycerol 3-phosphate => Dihydroxyacetone phosphate + FADH2 in the cytosol. glycerol 3 phosphate dehydrogenase FAD irreversible, encoded by SAHG_RS13140.
- CDP-1,2-dioctadecanoylglycerol + L-serine => CMP + H+ + phosphatidylserine (dioctadecanoyl, n-C18:0) in the cytosol. Phosphatidylserine syntase (n-C18:0) (EC 2.7.8.8), no gene assigned.
- H+ + phosphatidylserine (dioctadecanoyl, n-C18:0) => CO2 + phosphatidylethanolamine (dioctadecanoyl, n-C18:0) in the cytosol. Phosphatidylserine decarboxylase (n-C18:0) (EC 4.1.1.65), no gene assigned.
- 1,2-Dianteisopentadecanoyl-sn-glycerol + UDPglucose <=> H+ + Monoglucosyl-1,2 dianteisopentadecanoylglycerol + UDP in the cytosol. anteisopentadecanoyl-UDP-glucosyltransferase (monoglucosyl), encoded by SAHG_RS15905.
- Monoglucosyl-1,2 dianteisopentadecanoylglycerol + UDPglucose <=> Diglucosyl-1,2 dianteisopentadecanoylglycerol + H+ + UDP in the cytosol. anteisopentadecanoyl-UDP-glucosyltransferase (diglucosyl), encoded by SAHG_RS15905.
- ATP + CoA + Pimelate => AMP + Pimeloyl-CoA + Diphosphate in the cytosol. 6-carboxyhexanoate-CoA ligase (EC 6.2.1.14), no gene assigned.
- 1,2-Diacyl-sn-glycerol (didodecanoyl, n-C12:0) + ATP => ADP + H+ + 1,2-didodecanoyl-sn-glycerol 3-phosphate in the cytosol. diacylglycerol kinase (n-C12:0) (EC 2.7.1.107), encoded by SAHG_RS10060.
- 1,2-Diacyl-sn-glycerol (ditetradecanoyl, n-C14:0) + ATP => ADP + H+ + 1,2-ditetradecanoyl-sn-glycerol 3-phosphate in the cytosol. diacylglycerol kinase (n-C14:0) (EC 2.7.1.107), encoded by SAHG_RS10060.
- 1,2-Diacyl-sn-glycerol (ditetradec-7-enoyl, n-C14:1) + ATP => ADP + H+ + 1,2-ditetradec-7-enoyl-sn-glycerol 3-phosphate in the cytosol. diacylglycerol kinase (n-C14:1) (EC 2.7.1.107), encoded by SAHG_RS10060.
- 1,2-Diacyl-sn-glycerol (dihexadecanoyl, n-C16:0) + ATP => ADP + H+ + 1,2-dihexadecanoyl-sn-glycerol 3-phosphate in the cytosol. diacylglycerol kinase (n-C16:0) (EC 2.7.1.107), encoded by SAHG_RS10060.
- 1,2-Diacyl-sn-glycerol (dihexadec-9-enoyl, n-C16:1) + ATP => ADP + H+ + 1,2-dihexadec-9-enoyl-sn-glycerol 3-phosphate in the cytosol. diacylglycerol kinase (n-C16:1) (EC 2.7.1.107), encoded by SAHG_RS10060.
- 1,2-Diacyl-sn-glycerol (dioctadecanoyl, n-C18:0) + ATP => ADP + H+ + 1,2-dioctadecanoyl-sn-glycerol 3-phosphate in the cytosol. diacylglycerol kinase (n-C18:0) (EC 2.7.1.107), encoded by SAHG_RS10060.
- 1,2-Diacyl-sn-glycerol (dioctadec-11-enoyl, n-C18:1) + ATP => ADP + H+ + 1,2-dioctadec-11-enoyl-sn-glycerol 3-phosphate in the cytosol. diacylglycerol kinase (n-C18:1) (EC 2.7.1.107), encoded by SAHG_RS10060.
- sn-Glycero-3-phosphocholine + H2O => Choline + Glycerol 3-phosphate + H+ in the cytosol. Glycerophosphodiester Phosphodiesterase (Glycerophosphocholine) (EC 3.1.4.2, 3.1.4.46), encoded by (SAHG_RS15415 or SAHG_RS12440) or (SAHG_RS08300 or SAHG_RS09180 or SAHG_RS16185).
- 1,2-Dianteisoheptadecanoyl-sn-glycerol + ATP => ADP + H+ + 1,2-dianteisoheptadecanoyl-sn-glycerol 3-phosphate (14-methyl-hexadecanoyl, anteiso-C17) in the cytosol. anteisoheptadecanoyl-Diacylglycerol kinase (EC 2.7.1.107), encoded by SAHG_RS10060.
- 1,2-Dianteisopentadecanoyl-sn-glycerol + ATP => ADP + H+ + 1,2-dianteisopentadecanoyl-sn-glycerol 3-phosphate (12-methyl-tetradecanoyl, anteiso-C15) in the cytosol. anteisopentadecanoyl-Diacylglycerol kinase (EC 2.7.1.107), encoded by SAHG_RS10060.
- 1,2-Diisoheptadecanoyl-sn-glycerol + ATP => ADP + H+ + 1,2-diisoheptadecanoyl-sn-glycerol 3-phosphate (15-methyl-hexadecanoyl, iso-C17) in the cytosol. isoheptadecanoyl-Diacylglycerol kinase (EC 2.7.1.107), encoded by SAHG_RS10060.
- 1,2-Diisohexadecanoyl-sn-glycerol + ATP => ADP + H+ + 1,2-diisohexadecanoyl-sn-glycerol 3-phosphate (14-methyl-pentadecanoyl, iso-C16) in the cytosol. isohexadecanoyl-Diacylglycerol kinase (EC 2.7.1.107), encoded by SAHG_RS10060.
- 1,2-Diisopentadecanoyl-sn-glycerol + ATP => ADP + H+ + 1,2-diisopentadecanoyl-sn-glycerol 3-phosphate (13-methyl-tetradecanoyl, iso-C15) in the cytosol. isopentadecanoyl-Diacylglycerol kinase (EC 2.7.1.107), encoded by SAHG_RS10060.
- 1,2-Diisotetradecanoyl-sn-glycerol + ATP => ADP + H+ + 1,2-diisotetradecanoyl-sn-glycerol 3-phosphate (12-methyl-tridecanoyl, iso-C14) in the cytosol. isotetradecanoyl-Diacylglycerol kinase (EC 2.7.1.107), encoded by SAHG_RS10060.
- 1-Acyl-sn-glycero-3-phosphoethanolamine (n-C12:0) + H2O => laurate + sn-Glycero-3-phosphoethanolamine + H+ in the cytosol. Lysophospholipase L1 (2-acylglycerophosphoethanolamine, n-C12:0) (EC 3.1.1.5), encoded by SAHG_RS13135 or SAHG_RS07890.
- sn-Glycero-3-phosphoethanolamine + H2O => Ethanolamine + Glycerol 3-phosphate + H+ in the cytosol. Glycerophosphodiester phosphodiesterase (Glycerophosphoethanolamine) (EC 3.1.4.46), encoded by (SAHG_RS12440 or SAHG_RS15415) or (SAHG_RS08300 or SAHG_RS09180 or SAHG_RS16185).
- 1-Acyl-sn-glycero-3-phosphoethanolamine (n-C14:0) + H2O => sn-Glycero-3-phosphoethanolamine + H+ + tetradecanoate (n-C14:0) in the cytosol. Lysophospholipase L1 (2-acylglycerophosphoethanolamine, n-C14:0) (EC 3.1.1.5), encoded by SAHG_RS07890 or SAHG_RS13135.
- 1-Acyl-sn-glycero-3-phosphoethanolamine (n-C14:1) + H2O => sn-Glycero-3-phosphoethanolamine + H+ + tetradecenoate (n-C14:1) in the cytosol. Lysophospholipase L1 (2-acylglycerophosphoethanolamine, n-C14:1) (EC 3.1.1.5), encoded by SAHG_RS07890 or SAHG_RS13135.
- 1-Acyl-sn-glycero-3-phosphoethanolamine (n-C16:0) + H2O => sn-Glycero-3-phosphoethanolamine + H+ + Hexadecanoate (n-C16:0) in the cytosol. Lysophospholipase L1 (2-acylglycerophosphoethanolamine, n-C16:0) (EC 3.1.1.5), encoded by SAHG_RS07890 or SAHG_RS13135.
- 1-Acyl-sn-glycero-3-phosphoethanolamine (n-C16:1) + H2O => sn-Glycero-3-phosphoethanolamine + H+ + Hexadecenoate (n-C16:1) in the cytosol. Lysophospholipase L1 (2-acylglycerophosphoethanolamine, n-C16:1) (EC 3.1.1.5), encoded by SAHG_RS13135 or SAHG_RS07890.
- 1-Acyl-sn-glycero-3-phosphoethanolamine (n-C18:0) + H2O => sn-Glycero-3-phosphoethanolamine + H+ + octadecanoate (n-C18:0) in the cytosol. Lysophospholipase L1 (2-acylglycerophosphoethanolamine, n-C18:0) (EC 3.1.1.5), encoded by SAHG_RS07890 or SAHG_RS13135.
- 1-Acyl-sn-glycero-3-phosphoethanolamine (n-C18:1) + H2O => sn-Glycero-3-phosphoethanolamine + H+ + octadecenoate (n-C18:1) in the cytosol. Lysophospholipase L1 (2-acylglycerophosphoethanolamine, n-C18:1) (EC 3.1.1.5), encoded by SAHG_RS13135 or SAHG_RS07890.
- 1-Acyl-sn-glycero-3-phosphoglycerol (n-C12:0) + H2O => laurate + Glycerophosphoglycerol + H+ in the cytosol. Lysophospholipase L1 (2-acylglycerophosphoglycerol, n-C12:0) (EC 3.1.1.5), encoded by SAHG_RS07890 or SAHG_RS13135.
- Glycerophosphoglycerol + H2O => Glycerol 3-phosphate + Glycerol + H+ in the cytosol. Glycerophosphodiester phosphodiesterase (Glycerophosphoglycerol) (EC 3.1.4.46), encoded by (SAHG_RS15415 or SAHG_RS12440) or (SAHG_RS16185 or SAHG_RS08300 or SAHG_RS09180).
- 1-Acyl-sn-glycero-3-phosphoglycerol (n-C14:0) + H2O => Glycerophosphoglycerol + H+ + tetradecanoate (n-C14:0) in the cytosol. Lysophospholipase L1 (2-acylglycerophosphoglycerol, n-C14:0) (EC 3.1.1.5), encoded by SAHG_RS07890 or SAHG_RS13135.
- 1-Acyl-sn-glycero-3-phosphoglycerol (n-C14:1) + H2O => Glycerophosphoglycerol + H+ + tetradecenoate (n-C14:1) in the cytosol. Lysophospholipase L1 (2-acylglycerophosphoglycerol, n-C14:1) (EC 3.1.1.5), encoded by SAHG_RS07890 or SAHG_RS13135.
- 1-Acyl-sn-glycero-3-phosphoglycerol (n-C16:0) + H2O => Glycerophosphoglycerol + H+ + Hexadecanoate (n-C16:0) in the cytosol. Lysophospholipase L1 (2-acylglycerophosphoglycerol, n-C16:0) (EC 3.1.1.5), encoded by SAHG_RS07890 or SAHG_RS13135.
- 1-Acyl-sn-glycero-3-phosphoglycerol (n-C16:1) + H2O => Glycerophosphoglycerol + H+ + Hexadecenoate (n-C16:1) in the cytosol. Lysophospholipase L1 (2-acylglycerophosphoglycerol, n-C16:1) (EC 3.1.1.5), encoded by SAHG_RS13135 or SAHG_RS07890.
- 1-Acyl-sn-glycero-3-phosphoglycerol (n-C18:0) + H2O => Glycerophosphoglycerol + H+ + octadecanoate (n-C18:0) in the cytosol. Lysophospholipase L1 (2-acylglycerophosphoglycerol, n-C18:0) (EC 3.1.1.5), encoded by SAHG_RS07890 or SAHG_RS13135.
- 1-Acyl-sn-glycero-3-phosphoglycerol (n-C18:1) + H2O => Glycerophosphoglycerol + H+ + octadecenoate (n-C18:1) in the cytosol. Lysophospholipase L1 (2-acylglycerophosphoglycerol, n-C18:1) (EC 3.1.1.5), encoded by SAHG_RS13135 or SAHG_RS07890.
- 2-dodecanoyl-sn-glycerol 3-phosphate + H2O => laurate + Glycerol 3-phosphate + 2 H+ in the cytosol. Lysophospholipase L2 (2-acylglycerophosphotidate, n-C12:0) (EC 3.1.1.5), encoded by SAHG_RS13135 or SAHG_RS07890.
- 2-tetradecanoyl-sn-glycerol 3-phosphate + H2O => Glycerol 3-phosphate + 2 H+ + tetradecanoate (n-C14:0) in the cytosol. Lysophospholipase L2 (2-acylglycerophosphotidate, n-C14:0) (EC 3.1.1.5), encoded by SAHG_RS13135 or SAHG_RS07890.
- 2-tetradec-7-enoyl-sn-glycerol 3-phosphate + H2O => Glycerol 3-phosphate + 2 H+ + tetradecenoate (n-C14:1) in the cytosol. Lysophospholipase L2 (2-acylglycerophosphotidate, n-C14:1) (EC 3.1.1.5), encoded by SAHG_RS13135 or SAHG_RS07890.
- 2-hexadecanoyl-sn-glycerol 3-phosphate + H2O => Glycerol 3-phosphate + 2 H+ + Hexadecanoate (n-C16:0) in the cytosol. Lysophospholipase L2 (2-acylglycerophosphotidate, n-C16:0) (EC 3.1.1.5), encoded by SAHG_RS07890 or SAHG_RS13135.
- 2-hexadec-9-enoyl-sn-glycerol 3-phosphate + H2O => Glycerol 3-phosphate + 2 H+ + Hexadecenoate (n-C16:1) in the cytosol. Lysophospholipase L2 (2-acylglycerophosphotidate, n-C16:1) (EC 3.1.1.5), encoded by SAHG_RS07890 or SAHG_RS13135.
- 2-octadecanoyl-sn-glycerol 3-phosphate + H2O => Glycerol 3-phosphate + 2 H+ + octadecanoate (n-C18:0) in the cytosol. Lysophospholipase L2 (2-acylglycerophosphotidate, n-C18:0) (EC 3.1.1.5), encoded by SAHG_RS07890 or SAHG_RS13135.
- 2-octadec-11-enoyl-sn-glycerol 3-phosphate + H2O => Glycerol 3-phosphate + 2 H+ + octadecenoate (n-C18:1) in the cytosol. Lysophospholipase L2 (2-acylglycerophosphotidate, n-C18:1) (EC 3.1.1.5), encoded by SAHG_RS07890 or SAHG_RS13135.
- 2-Acyl-sn-glycero-3-phosphoethanolamine (n-C12:0) + H2O => laurate + sn-Glycero-3-phosphoethanolamine + H+ in the cytosol. Lysophospholipase L2 (2-acylglycerophosphoethanolamine, n-C12:0) (EC 3.1.1.5), encoded by SAHG_RS13135 or SAHG_RS07890.
- 2-Acyl-sn-glycero-3-phosphoethanolamine (n-C14:0) + H2O => sn-Glycero-3-phosphoethanolamine + H+ + tetradecanoate (n-C14:0) in the cytosol. Lysophospholipase L2 (2-acylglycerophosphoethanolamine, n-C14:0) (EC 3.1.1.5), encoded by SAHG_RS07890 or SAHG_RS13135.
- 2-Acyl-sn-glycero-3-phosphoethanolamine (n-C14:1) + H2O => sn-Glycero-3-phosphoethanolamine + H+ + tetradecenoate (n-C14:1) in the cytosol. Lysophospholipase L2 (2-acylglycerophosphoethanolamine, n-C14:1) (EC 3.1.1.5), encoded by SAHG_RS13135 or SAHG_RS07890.
- 2-Acyl-sn-glycero-3-phosphoethanolamine (n-C16:0) + H2O => sn-Glycero-3-phosphoethanolamine + H+ + Hexadecanoate (n-C16:0) in the cytosol. Lysophospholipase L2 (2-acylglycerophosphoethanolamine, n-C16:0) (EC 3.1.1.5), encoded by SAHG_RS13135 or SAHG_RS07890.
- 2-Acyl-sn-glycero-3-phosphoethanolamine (n-C16:1) + H2O => sn-Glycero-3-phosphoethanolamine + H+ + Hexadecenoate (n-C16:1) in the cytosol. Lysophospholipase L2 (2-acylglycerophosphoethanolamine, n-C16:1) (EC 3.1.1.5), encoded by SAHG_RS13135 or SAHG_RS07890.
- 2-Acyl-sn-glycero-3-phosphoethanolamine (n-C18:0) + H2O => sn-Glycero-3-phosphoethanolamine + H+ + octadecanoate (n-C18:0) in the cytosol. Lysophospholipase L2 (2-acylglycerophosphoethanolamine, n-C18:0) (EC 3.1.1.5), encoded by SAHG_RS13135 or SAHG_RS07890.
- 2-Acyl-sn-glycero-3-phosphoethanolamine (n-C18:1) + H2O => sn-Glycero-3-phosphoethanolamine + H+ + octadecenoate (n-C18:1) in the cytosol. Lysophospholipase L2 (2-acylglycerophosphoethanolamine, n-C18:1) (EC 3.1.1.5), encoded by SAHG_RS13135 or SAHG_RS07890.
- 2-Acyl-sn-glycero-3-phosphoglycerol (n-C12:0) + H2O => laurate + Glycerophosphoglycerol + H+ in the cytosol. Lysophospholipase L2 (2-acylglycerophosphoglycerol, n-C12:0) (EC 3.1.1.5), encoded by SAHG_RS07890 or SAHG_RS13135.
- 2-Acyl-sn-glycero-3-phosphoglycerol (n-C14:0) + H2O => Glycerophosphoglycerol + H+ + tetradecanoate (n-C14:0) in the cytosol. Lysophospholipase L2 (2-acylglycerophosphoglycerol, n-C14:0) (EC 3.1.1.5), encoded by SAHG_RS07890 or SAHG_RS13135.
- 2-Acyl-sn-glycero-3-phosphoglycerol (n-C14:1) + H2O => Glycerophosphoglycerol + H+ + tetradecenoate (n-C14:1) in the cytosol. Lysophospholipase L2 (2-acylglycerophosphoglycerol, n-C14:1) (EC 3.1.1.5), encoded by SAHG_RS13135 or SAHG_RS07890.
- 2-Acyl-sn-glycero-3-phosphoglycerol (n-C16:0) + H2O => Glycerophosphoglycerol + H+ + Hexadecanoate (n-C16:0) in the cytosol. Lysophospholipase L2 (2-acylglycerophosphoglycerol, n-C16:0) (EC 3.1.1.5), encoded by SAHG_RS13135 or SAHG_RS07890.
- 2-Acyl-sn-glycero-3-phosphoglycerol (n-C16:1) + H2O => Glycerophosphoglycerol + H+ + Hexadecenoate (n-C16:1) in the cytosol. Lysophospholipase L2 (2-acylglycerophosphoglycerol, n-C16:1) (EC 3.1.1.5), encoded by SAHG_RS07890 or SAHG_RS13135.
- 2-Acyl-sn-glycero-3-phosphoglycerol (n-C18:0) + H2O => Glycerophosphoglycerol + H+ + octadecanoate (n-C18:0) in the cytosol. Lysophospholipase L2 (2-acylglycerophosphoglycerol, n-C18:0) (EC 3.1.1.5), encoded by SAHG_RS13135 or SAHG_RS07890.
- 2-Acyl-sn-glycero-3-phosphoglycerol (n-C18:1) + H2O => Glycerophosphoglycerol + H+ + octadecenoate (n-C18:1) in the cytosol. Lysophospholipase L2 (2-acylglycerophosphoglycerol, n-C18:1) (EC 3.1.1.5), encoded by SAHG_RS13135 or SAHG_RS07890.